1496.5622.PATRIC.KEGGprot.bhi (csbl/cdifficile_diet_interactions): Biotin metabolism
Organism: an organism or community that the file does not name
3 reactions and 4 genes.
The model file names no subsystems; reactions are grouped by the subsystem or pathway that their identifiers have in BiGG, VMH, KEGG or MetaCyc, so a group may be only a fragment of its pathway.
Identifiers like wci:WS105_0555 are KEGG genes, often of other species, which seem to stand in for this genome's matching genes.

1. Biotin:CoA ligase (AMP-forming), EC 6.2.1.11, 6.3.4.10, 6.3.4.11
   BIOT + ATP → Biotinyl-5-AMP + PPi  (cytosol)
   Genes: wci:WS105_0555 or hwc:Hqrw_3305 or cdf:CD630_35580

2. Biotinyl-5'-AMP:apo-[carboxylase] ligase (AMP-forming), EC 6.3.4.10, 6.3.4.11, 6.3.4.15
   Apo-[carboxylase] + Biotinyl-5-AMP ⇌ AMP + Holo-[carboxylase] + 2 H+  (cytosol)
   Genes: wci:WS105_0555 or hwc:Hqrw_3305 or cdf:CD630_35580

3. 7,8-Diaminononanoate:carbon-dioxide cyclo-ligase, EC 6.3.3.3
   7-8-Diaminononanoate + ATP + CO2 → Dethiobiotin + ADP + Phosphate + 3 H+  (cytosol)
   Genes: sgl:SG1466